Path2Models BMID000000140249: Cysteine and methionine metabolism
Organism: Granulicella mallensis (strain ATCC BAA-1857 / DSM 23137 / MP5ACTX8)
28 reactions and 23 genes.
The model assigns no subsystems; reactions are grouped by the KEGG pathway of their KEGG reaction, so a group may be only a fragment of its pathway. Arrows are two-way because the pipeline did not curate directions.

1. ATP:L-aspartate 4-phosphotransferase, EC 2.7.2.4
   ATP + L-aspartate(1-) ⇌ 4-phosphonato-L-aspartic acid(2-) + ADP  (intracellular)
   Genes: AciX8_3691

2. L-Aspartate-4-semialdehyde:NADP+ oxidoreductase (phosphorylating), EC 1.2.1.11
   H(+) + 4-phosphonato-L-aspartic acid(2-) + NADPH ⇌ L-aspartate 4-semialdehyde + NADP(+) + phosphate  (intracellular)
   Genes: AciX8_3304 or AciX8_3690

3. L-Homoserine:NAD+ oxidoreductase, EC 1.1.1.3
   H(+) + NADH(2-) + L-aspartate 4-semialdehyde ⇌ L-homoserine zwitterion + NAD(+)  (intracellular)
   Genes: AciX8_0725

4. L-homoserine:NADP+ oxidoreductase, EC 1.1.1.3
   H(+) + L-aspartate 4-semialdehyde + NADPH ⇌ L-homoserine zwitterion + NADP(+)  (intracellular)
   Genes: AciX8_0725

5. Acetyl-CoA:L-homoserine O-acetyltransferase, EC 2.3.1.31
   CoA + O-acetyl-L-homoserine zwitterion ⇌ acetyl-CoA(4-) + L-homoserine zwitterion  (intracellular)
   Genes: AciX8_3150 or AciX8_3519

6. acetyl-CoA:L-serine O-acetyltransferase, EC 2.3.1.30
   CoA + O-acetyl-L-serine zwitterion ⇌ acetyl-CoA(4-) + L-serine  (intracellular)
   Genes: AciX8_3554

7. L-Serine hydro-lyase, EC 4.3.1.17
   2-aminoacrylic acid + H2O ⇌ L-serine  (intracellular)
   Genes: AciX8_1191

8. 5-Methylthio-5-deoxy-D-ribose-1-phosphate ketol-isomerase, EC 5.3.1.23
   S-methyl-5-thio-alpha-D-ribose 1-phosphate(2-) ⇌ S-methyl-5-thio-D-ribulose 1-phosphate(2-)  (intracellular)
   Genes: AciX8_3380

9. S-methyl-5'-thioadenosine:phosphate S-methyl-5-thio-alpha-D-ribosyl-transferase, EC 2.4.2.28
   adenine + S-methyl-5-thio-alpha-D-ribose 1-phosphate(2-) ⇌ 5'-S-methyl-5'-thioadenosine + phosphate  (intracellular)
   Genes: AciX8_2137

10. Methylthioadenosine methylthioribohydrolase, EC 3.2.2.16, 3.2.2.9
   adenine + 5-S-methyl-5-thio-alpha-D-ribofuranose ⇌ 5'-S-methyl-5'-thioadenosine + H2O  (intracellular)
   Genes: AciX8_1350

11. S-adenosylmethioninamine:putrescine 3-aminopropyltransferase, EC 2.5.1.16
   H(+) + spermidine(3+) + 5'-S-methyl-5'-thioadenosine ⇌ putrescine + S-adenosylmethioninaminium  (intracellular)
   Genes: AciX8_2814

12. S-adenosylmethioninamine:spermidine 3-aminopropyltransferase, EC 2.5.1.16, 2.5.1.22
   H(+) + 5'-S-methyl-5'-thioadenosine + spermine(4+) ⇌ spermidine(3+) + S-adenosylmethioninaminium  (intracellular)
   Genes: AciX8_2814

13. L-cystathionine L-homocysteine-lyase (deaminating; pyruvate-forming), EC 4.4.1.8
   H2O + L-cystathionine dizwitterion ⇌ homocysteine zwitterion + NH4(+) + pyruvate  (intracellular)
   Genes: AciX8_2098

14. 5-Methyltetrahydrofolate:L-homocysteine S-methyltransferase, EC 2.1.1.13, 2.1.1.14
   L-methionine zwitterion + (6S)-5,6,7,8-tetrahydrofolate ⇌ homocysteine zwitterion + 5-methyltetrahydrofolate(2-)  (intracellular)
   Genes: AciX8_3232 or AciX8_3233 or AciX8_3395

15. S-Adenosyl-L-homocysteine hydrolase, EC 3.3.1.1
   S-adenosyl-L-homocysteine + H2O ⇌ homocysteine zwitterion + adenosine  (intracellular)
   Genes: AciX8_4574

16. S-Adenosyl-L-methionine:L-homocysteine S-methyltransferase, EC 2.1.1.-, 2.1.1.10
   H(+) + S-adenosyl-L-homocysteine + L-methionine zwitterion ⇌ homocysteine zwitterion + S-adenosyl-L-methionine  (intracellular)
   Genes: AciX8_3395 or AciX8_3232 or AciX8_3233

17. ATP:L-methionine S-adenosyltransferase, EC 2.5.1.6
   H2O + ATP + L-methionine zwitterion ⇌ diphosphate(3-) + S-adenosyl-L-methionine + phosphate  (intracellular)
   Genes: AciX8_4578

18. Trimethylaminoacetate:L-homosysteine S-methyltransferase, EC 2.1.1.5
   homocysteine zwitterion + betaine ⇌ N,N-dimethylglycine zwitterion + L-methionine zwitterion  (intracellular)
   Genes: AciX8_3232 or AciX8_3233 or AciX8_3395

19. 5-Methyltetrahydropteroyltri-L-glutamate:L-homocysteine S-methyltransferase, EC 2.1.1.14
   homocysteine zwitterion + 5-methyltetrahydropteroyltri-L-glutamate(4-) ⇌ tetrahydropteroyltri-L-glutamate(4-) + L-methionine zwitterion  (intracellular)
   Genes: AciX8_3232 or AciX8_3233 or AciX8_3395

20. L-Cystine L-Cysteine-lyase (deaminating), EC 4.4.1.1, 4.4.1.8
   H2O + L-cystine zwitterion ⇌ NH4(+) + pyruvate + 3-disulfanyl-L-alanine zwitterion  (intracellular)
   Genes: AciX8_2098

21. L-Cysteine hydrogen-sulfide-lyase (deaminating; pyruvate-forming), EC 4.1.99.1, 4.4.1.1, 4.4.1.8
   H2O + L-cysteine zwitterion ⇌ H(+) + NH4(+) + pyruvate + hydrogen sulfide  (intracellular)
   Genes: AciX8_2098

22. O3-acetyl-L-serine:hydrogen-sulfide 2-amino-2-carboxyethyltransferase, EC 2.5.1.47, 2.5.1.49, 2.5.1.65, 4.2.99.8
   acetate + L-cysteine zwitterion ⇌ O-acetyl-L-serine zwitterion + hydrogen sulfide  (intracellular)
   Genes: AciX8_0130 or AciX8_0729 or AciX8_1407 or AciX8_3412

23. O3-Acetyl-L-serine acetate-lyase (adding hydrogen sulfide), EC 2.5.1.47, 2.5.1.48
   H(+) + S-sulfo-L-cysteine + acetate ⇌ trioxidosulfanidosulfate(1-) + O-acetyl-L-serine zwitterion  (intracellular)
   Genes: AciX8_0729

24. S-Adenosyl-L-homocysteine homocysteinylribohydrolase, EC 3.2.2.9
   adenine + S-(5-deoxy-D-ribos-5-yl)-L-homocysteine zwitterion ⇌ S-adenosyl-L-homocysteine + H2O  (intracellular)
   Genes: AciX8_1350

25. L-cysteate:2-oxoglutarate aminotransferase, EC 2.6.1.1
   2-oxoglutarate + L-cysteate(1-) ⇌ 3-sulfonatopyruvate(2-) + L-glutamate  (intracellular)
   Genes: AciX8_2103

26. 3-sulfino-L-alanine:2-oxoglutarate aminotransferase, EC 2.6.1.-, 2.6.1.1
   2-oxoglutarate + 3-sulfino-L-alanine ⇌ 3-sulfinyl-pyruvate + L-glutamate  (intracellular)
   Genes: AciX8_2103

27. L-Cysteine:2-oxoglutarate aminotransferase, EC 2.6.1.1, 2.6.1.3
   2-oxoglutarate + L-cysteine zwitterion ⇌ 3-mercaptopyruvate + L-glutamate  (intracellular)
   Genes: AciX8_2103

28. L-cysteine:2-oxoglutarate aminotransferase, EC 2.6.1.1
   2-oxoglutarate + L-cysteine zwitterion ⇌ 3-mercaptopyruvate + glutamate(1-)  (intracellular)
   Genes: AciX8_2103

Genes: AciX8_3691, AciX8_3304, AciX8_3690, AciX8_0725, AciX8_3380, AciX8_2137, AciX8_1350, AciX8_2814, AciX8_3232, AciX8_3233, AciX8_3395, AciX8_2098, AciX8_4578, AciX8_4574, AciX8_0130, AciX8_0729, AciX8_1407, AciX8_3412, AciX8_3554, AciX8_1191, AciX8_2103, AciX8_3150, AciX8_3519